A KEGG organism pathway
Organism: Corynebacterium glutamicum B253 (Prokaryotes > Bacteria > Actinomycetota > Corynebacterium)
Projected from a reference pathway through KEGG orthologs, so not all of it need apply to this organism.

## Reactions
- 1-Hydroxymethylnaphthalene => 1-Naphthaldehyde. 1-Hydroxymethylnaphthalene + NAD+ <=> 1-Naphthaldehyde + NADH + H+ (R06917, EC 1.1.1.1). Catalysed by alcohol dehydrogenase, propanol-preferring: SB89_13215.
- (2-Naphthyl)methanol => 2-Naphthaldehyde. (2-Naphthyl)methanol + NAD+ <=> 2-Naphthaldehyde + NADH + H+ (R06927, EC 1.1.1.1). Catalysed by alcohol dehydrogenase, propanol-preferring: SB89_13215.

This pathway is Naphthalene degradation - Corynebacterium glutamicum B253.
KEGG pathway cgx00626
Class: Metabolism > Xenobiotics biodegradation and metabolism
